MCF7model_modified (SysBioChalmers/EnzymeConstrained_humanModels): Pentose and glucuronate interconversions
Organism: Homo sapiens
5 reactions and 6 genes.

1. HMR_4595, EC 2.7.1.17
   ADP + D-xylulose-5-phosphate <=> ATP + D-xylulose  (cytosol)
   Genes: XYLB

2. HMR_8726
   ATP + D-ribulose => ADP + ribulose-5-phosphate  (cytosol)
   Genes: RBKS

3. HMR_8729, EC 4.1.1.35
   H2O + UDP-glucuronate => glucuronate + UDP  (cytosol)
   Genes: UXS1

4. HMR_4590, EC 1.1.1.10
   H+ + L-xylulose + NADPH => NADP+ + xylitol  (cytosol)
   Genes: DCXR

5. HMR_4591, EC 1.1.1.15
   NAD+ + xylitol => H+ + L-xylulose + NADH  (cytosol)
   Genes: PECR or MECR